Murein Biosynthesis in Escherichia coli str. K-12 substr. MG1655
Subsystem of m9-EX_glc__D_e:10.0-EX_o2_e:0.0Context_Model (extrevaro/e-merlin), a genome-scale metabolic model of Escherichia coli str. K-12 substr. MG1655. It holds 12 reactions and 10 genes.
The model file names no subsystems; reactions are grouped by the subsystem or pathway that their identifiers have in BiGG, VMH, KEGG or MetaCyc, so a group may be only a fragment of its pathway.

1. Murein D,D-carboxypeptidase (murein5p3p) (periplasm), EC 3.4.16.4
   H2O + Two linked disacharide pentapeptide and tripeptide murein units (uncrosslinked, middle of chain) => D-Alanine + Two linked disacharide tetrapeptide and tripeptide murein units (uncrosslinked, middle of chain)  (periplasm)
   Genes: dacA or dacC or dacD or dacB

2. Murein polymerizing transglycosylase
   2 Undecaprenyl-diphospho-N-acetylmuramoyl-(N-acetylglucosamine)-L-ala-D-glu-meso-2,6-diaminopimeloyl-D-ala-D-ala [cytosol] => 2 H+ [cytosol] + 2 Undecaprenyl diphosphate [cytosol] + Two linked disacharide pentapeptide murein units (uncrosslinked, middle of chain) [periplasm]
   Genes: (mrcB and murJ) or (murJ and pbpC) or (murJ and mrcA)

3. Murein crosslinking transpeptidase 1A:(A2pm->D-ala) (periplasm)
   Two linked disacharide pentapeptide murein units (uncrosslinked, middle of chain) => D-Alanine + Two disacharide linked murein units, pentapeptide crosslinked tetrapeptide (A2pm->D-ala) (middle of chain)  (periplasm)
   Genes: ftsI or mrcB or mrdA or mrcA

4. Murein D,D-carboxypeptidase (murein5px4p) (periplasm), EC 3.4.16.4
   H2O + Two disacharide linked murein units, pentapeptide crosslinked tetrapeptide (A2pm->D-ala) (middle of chain) => D-Alanine + Two disacharide linked murein units, tetrapeptide corsslinked tetrapeptide (A2pm->D-ala) (middle of chain)  (periplasm)
   Genes: dacA or dacC or dacD or dacB

5. Murein L,D-carboxypeptidase (murein5px4p) (periplasm), EC 3.4.17.13
   H2O + Two disacharide linked murein units, pentapeptide crosslinked tetrapeptide (A2pm->D-ala) (middle of chain) => D-Alanyl-D-alanine + Two disacharide linked murein units, tripeptide crosslinked tetrapeptide (A2pm->D-ala) (middle of chain)  (periplasm)

6. Murein crosslinking transpeptidase 1B:(A2pm->A2pm) (periplasm)
   Two linked disacharide pentapeptide murein units (uncrosslinked, middle of chain) => D-Alanyl-D-alanine + Two disacharide linked murein units, pentapeptide corsslinked tripeptide (A2pm->A2pm) (middle of chain)  (periplasm)
   Genes: mrcB or mrcA

7. Murein L,D-carboxypeptidase (murein5px3p) (periplasm), EC 3.4.17.13
   H2O + Two disacharide linked murein units, pentapeptide corsslinked tripeptide (A2pm->A2pm) (middle of chain) => D-Alanyl-D-alanine + Two disacharide linked murein units, tripeptide crosslinked tripeptide (A2pm->A2pm) (middle of chain)  (periplasm)

8. Murein D,D-carboxypeptidase (murein5p5p) (periplasm), EC 3.4.16.4
   H2O + Two linked disacharide pentapeptide murein units (uncrosslinked, middle of chain) => D-Alanine + Two linked disacharide pentapeptide and tetrapeptide murein units (uncrosslinked, middle of chain)  (periplasm)
   Genes: dacA or dacC or dacD or dacB

9. Murein D,D-carboxypeptidase (murein5p4p) (periplasm), EC 3.4.16.4
   H2O + Two linked disacharide pentapeptide and tetrapeptide murein units (uncrosslinked, middle of chain) => D-Alanine + Two linked disacharide tetrapeptide murein units (uncrosslinked, middle of chain)  (periplasm)
   Genes: dacA or dacC or dacD or dacB

10. Murein polymerizing transglycosylase 2 (three linked units)
   Undecaprenyl-diphospho-N-acetylmuramoyl-(N-acetylglucosamine)-L-ala-D-glu-meso-2,6-diaminopimeloyl-D-ala-D-ala [cytosol] + Two linked disacharide pentapeptide murein units (uncrosslinked, middle of chain) [periplasm] => H+ [cytosol] + Undecaprenyl diphosphate [cytosol] + Three linked disacharide pentapeptide murein units (uncrosslinked, middle of chain) [periplasm]
   Genes: (mrcB and murJ) or (murJ and pbpC) or (murJ and mrcA)

11. Murein crosslinking transpeptidase 1A:(A2pm->D-ala) (periplasm)
   Three linked disacharide pentapeptide murein units (uncrosslinked, middle of chain) => 2 D-Alanine + Three disacharide linked murein units (pentapeptide crosslinked tetrapeptide (A2pm->D-ala) tetrapeptide corsslinked tetrapeptide (A2pm->D-ala)) (middle of chain)  (periplasm)
   Genes: ftsI or mrcB or mrdA or mrcA

12. Murein D,D-carboxypeptidase (murein5px4px4p) (periplasm), EC 3.4.16.4
   H2O + Three disacharide linked murein units (pentapeptide crosslinked tetrapeptide (A2pm->D-ala) tetrapeptide corsslinked tetrapeptide (A2pm->D-ala)) (middle of chain) => D-Alanine + Three disacharide linked murein units (tetrapeptide crosslinked tetrapeptide (A2pm->D-ala) & tetrapeptide corsslinked tetrapeptide (A2pm->D-ala)) (middle of chain)  (periplasm)
   Genes: dacA or dacC or dacD or dacB